Pathway: Teichoic acid biosynthesis - Streptococcus pneumoniae ST556 (serotype 19F)
KEGG pathway snd00552
Organism: Streptococcus pneumoniae ST556 (serotype 19F) (Prokaryotes > Bacteria > Bacilli > Streptococcus)
The steps and any description are KEGG's general ones. This genome's genes are matched to them by orthology.
Class: Metabolism > Glycan biosynthesis and metabolism

Teichoic acids (TAs) are a class of cell surface glycopolymers found in the cell wall of Gram-positive bacteria. They are anionic polymers consisting of glycerol phosphate (GroP) or ribitol phosphate (RboP) repeat units linked by phosphodiester bonds. There are two types of teichoic acids: wall teichoic acid (WTA), which is attached to peptidoglycan by a disaccharide linkage unit, and lipoteichoic acid (LTA), which is attached to the plasma membrane by the Glc-DAG anchor. The repat units of both WTA and LTA may further be modified by glycosyl residues and/or D-alanine esters, generating structural variations.

## Reactions
Choline => Choline phosphate. ATP + Choline <=> ADP + Choline phosphate (R01021, EC 2.7.1.32). Catalysed by choline kinase: MYY_0971.
Choline phosphate => CDP-choline. CTP + Choline phosphate <=> Diphosphate + CDP-choline (R01890, EC 2.7.7.15). Catalysed by choline-phosphate cytidylyltransferase: MYY_0973.
CDP-choline + (FucNAc4N)1 (GalNAc)2 (Glc)1 (Rib-ol)1 (P)1 (PP-Und)1 => (Cho)1 (FucNAc4N)1 (GalNAc)2 (Glc)1 (Rib-ol)1 (P)2 (PP-Und)1. CDP-choline + G13199 <=> CMP + G13200 (R12821, EC 2.7.8.-). Catalysed by lipopolysaccharide cholinephosphotransferase: MYY_0432, MYY_0967.
(Cho)1 (FucNAc4N)1 (GalNAc)2 (Glc)1 (Rib-ol)1 (P)2 (PP-Und)1 + CDP-choline => (Cho)2 (FucNAc4N)1 (GalNAc)2 (Glc)1 (Rib-ol)1 (P)3 (PP-Und)1. CDP-choline + G13200 <=> CMP + G13201 (R12822, EC 2.7.8.-). Catalysed by teichoic acid cholinephosphotransferase: MYY_0966.
(Cho)2 (FucNAc4N)1 (GalNAc)2 (Glc)1 (Rib-ol)1 (P)3 (PP-Und)1 => (Cho)4 (FucNAc4N)2 (GalNAc)4 (Glc)2 (Rib-ol)2 (*)1 (P)6 (PP-Und)1. n G13201 <=> (n-1) di-trans,poly-cis-Undecaprenyl diphosphate + G13202 (R12823, EC 2.4.1.-). Catalysed by teichoic acid polymerase: MYY_0924.
alpha-Glc-DAG + (Cho)4 (FucNAc4N)2 (GalNAc)4 (Glc)2 (Rib-ol)2 (*)1 (P)6 (PP-Und)1 => (Cho)4 (DAG)1 (FucNAc4N)2 (GalNAc)4 (Glc)3 (Rib-ol)2 (*)1 (P)6. G13202 + alpha-Glc-DAG <=> G13203 + di-trans,poly-cis-Undecaprenyl diphosphate (R12905). Catalysed by lipoteichoic acid ligase: MYY_1790.
di-trans,poly-cis-Undecaprenyl diphosphate => di-trans,poly-cis-Undecaprenyl phosphate. di-trans,poly-cis-Undecaprenyl diphosphate + H2O <=> di-trans,poly-cis-Undecaprenyl phosphate + Orthophosphate (R05627, EC 3.6.1.27). Catalysed by undecaprenyl-diphosphatase: MYY_0527.
D-Alanine + (DAG)1 (Glc)2 (GlcNAc)1 (Gro)2 (*)1 (P)2 => (Ala)1 (DAG)1 (Glc)2 (GlcNAc)1 (Gro)2 (*)1 (P)2. ATP + D-Alanine + G13185 <=> AMP + Diphosphate + G13186 (R12812, EC 6.1.1.13). Catalysed by D-alanine--poly(phosphoribitol) ligase subunit 1: MYY_2096; membrane protein involved in D-alanine export: MYY_2095; D-alanine transfer protein: MYY_2093; D-alanine--poly(phosphoribitol) ligase subunit 2: MYY_2094.
D-Alanine + (DAG)1 (Gal)2 (Glc)1 (Gro)2 (*)1 (P)2 => (Ala)1 (DAG)1 (Gal)2 (Glc)1 (Gro)2 (*)1 (P)2. ATP + D-Alanine + G13192 <=> AMP + Diphosphate + G13193 (R12904, EC 6.1.1.13). Catalysed by D-alanine--poly(phosphoribitol) ligase subunit 1: MYY_2096; membrane protein involved in D-alanine export: MYY_2095; D-alanine transfer protein: MYY_2093; D-alanine--poly(phosphoribitol) ligase subunit 2: MYY_2094.
di-trans,poly-cis-Undecaprenyl phosphate + UDP-AATGal => (FucNAc4N)1 (PP-Und)1. UDP-AATGal + di-trans,poly-cis-Undecaprenyl phosphate <=> G13195 + UMP (R12816, EC 2.7.8.-). Catalysed by AATGal transferase: MYY_1734.
UDP-D-glucose + (FucNAc4N)1 (PP-Und)1 => (FucNAc4N)1 (Glc)1 (PP-Und)1. UDP-D-glucose + G13195 <=> UDP + G13196 (R12817, EC 2.4.1.-). Catalysed by teichoic acid beta-1,3-glucosyltransferase: MYY_0173.
CDP-ribitol + (FucNAc4N)1 (Glc)1 (PP-Und)1 => (FucNAc4N)1 (Glc)1 (Rib-ol)1 (P)1 (PP-Und)1. CDP-ribitol + G13196 <=> CMP + G13197 (R12818). Catalysed by teichoic acid ribitol-phosphate transferase: MYY_0921.
UDP-N-acetyl-D-galactosamine + (FucNAc4N)1 (Glc)1 (Rib-ol)1 (P)1 (PP-Und)1 => (FucNAc4N)1 (GalNAc)1 (Glc)1 (Rib-ol)1 (P)1 (PP-Und)1. UDP-N-acetyl-D-galactosamine + G13197 <=> UDP + G13198 (R12819, EC 2.4.1.-). Catalysed by teichoic acid N-acetylgalactosaminyltransferase: MYY_0923.
UDP-N-acetyl-D-galactosamine + (FucNAc4N)1 (GalNAc)1 (Glc)1 (Rib-ol)1 (P)1 (PP-Und)1 => (FucNAc4N)1 (GalNAc)2 (Glc)1 (Rib-ol)1 (P)1 (PP-Und)1. UDP-N-acetyl-D-galactosamine + G13198 <=> UDP + G13199 (R12820, EC 2.4.1.-). Catalysed by teichoic acid N-acetylgalactosaminyltransferase: MYY_0922.
N-Acetyl-alpha-D-glucosaminyl-diphospho-ditrans,octacis-undecaprenol + UDP-N-acetyl-D-mannosamine => N-Acetyl-beta-D-mannosaminyl-(1->4)-N-acetyl-alpha-D-glucosaminyl-diphospho-ditrans,octacis-undecaprenol. UDP-N-acetyl-D-mannosamine + N-Acetyl-alpha-D-glucosaminyl-diphospho-ditrans,octacis-undecaprenol <=> N-Acetyl-beta-D-mannosaminyl-(1->4)-N-acetyl-alpha-D-glucosaminyl-diphospho-ditrans,octacis-undecaprenol + UDP (R06129, EC 2.4.1.187). Catalysed by N-acetylglucosaminyldiphosphoundecaprenol N-acetyl-beta-D-mannosaminyltransferase: MYY_0431.
D-Alanine + alpha-Glycosylated WTA => (Ala)1 (Glc)1 (GlcNAc)1 (Gro)2 (ManNAc)1 (*)1 (P)2 (PP-Und)1. ATP + D-Alanine + alpha-Glycosylated WTA <=> AMP + Diphosphate + G13180 (R12863, EC 6.1.1.13). Catalysed by D-alanine--poly(phosphoribitol) ligase subunit 1: MYY_2096; membrane protein involved in D-alanine export: MYY_2095; D-alanine transfer protein: MYY_2093; D-alanine--poly(phosphoribitol) ligase subunit 2: MYY_2094.
D-Alanine + beta-Glycosylated WTA => (Ala)1 (Glc)1 (GlcNAc)1 (Gro)1 (ManNAc)1 (Rib-ol)2 (*)1 (P)3 (PP-Und)1. ATP + D-Alanine + beta-Glycosylated WTA <=> AMP + Diphosphate + G13171 (R12867, EC 6.1.1.13). Catalysed by D-alanine--poly(phosphoribitol) ligase subunit 1: MYY_2096; membrane protein involved in D-alanine export: MYY_2095; D-alanine transfer protein: MYY_2093; D-alanine--poly(phosphoribitol) ligase subunit 2: MYY_2094.
D-Alanine + alpha-O-GlcNAcylated WTA => (Ala)1 (GlcNAc)2 (Gro)2 (ManNAc)1 (Rib-ol)1 (*)1 (P)3 (PP-Und)1. ATP + D-Alanine + alpha-O-GlcNAcylated WTA <=> AMP + Diphosphate + G13175 (R12871, EC 6.1.1.13). Catalysed by D-alanine--poly(phosphoribitol) ligase subunit 1: MYY_2096; membrane protein involved in D-alanine export: MYY_2095; D-alanine transfer protein: MYY_2093; D-alanine--poly(phosphoribitol) ligase subunit 2: MYY_2094.
D-Alanine + beta-O-GlcNAcylated WTA => (Ala)1 (GlcNAc)2 (Gro)2 (ManNAc)1 (Rib-ol)1 (*)1 (P)3 (PP-Und)1. ATP + D-Alanine + beta-O-GlcNAcylated WTA <=> AMP + Diphosphate + G13177 (R12873, EC 6.1.1.13). Catalysed by D-alanine--poly(phosphoribitol) ligase subunit 1: MYY_2096; membrane protein involved in D-alanine export: MYY_2095; D-alanine transfer protein: MYY_2093; D-alanine--poly(phosphoribitol) ligase subunit 2: MYY_2094.
D-Alanine + (GlcNAc)2 (Gro)2 (ManNAc)1 (Rib-ol)1 (*)1 (P)3 (PP-Und)1 => (Ala)1 (GlcNAc)2 (Gro)2 (ManNAc)1 (Rib-ol)1 (*)1 (P)3 (PP-Und)1. ATP + D-Alanine + G13178 <=> AMP + Diphosphate + G13179 (R12875, EC 6.1.1.13). Catalysed by D-alanine--poly(phosphoribitol) ligase subunit 1: MYY_2096; membrane protein involved in D-alanine export: MYY_2095; D-alanine transfer protein: MYY_2093; D-alanine--poly(phosphoribitol) ligase subunit 2: MYY_2094.
UDP-N-acetyl-alpha-D-glucosamine => UDP-2-acetamido-4-dehydro-2,6-dideoxyglucose. UDP-N-acetyl-alpha-D-glucosamine <=> UDP-2-acetamido-4-dehydro-2,6-dideoxyglucose + H2O (R10266, EC 4.2.1.135). Catalysed by UDP-N-acetylglucosamine 4,6-dehydratase: MYY_0174.
UDP-2-acetamido-4-dehydro-2,6-dideoxyglucose => UDP-AATGal. UDP-2-acetamido-4-dehydro-2,6-dideoxyglucose + L-Glutamate <=> UDP-AATGal + 2-Oxoglutarate (R12906, EC 2.6.1.-). Catalysed by UDP-4-amino-4,6-dideoxy-N-acetyl-beta-L-altrosamine / UDP-2-acetamido-4-dehydro-2,6-dideoxyglucose transaminase: MYY_1733.
UDP-D-glucose + 1,2-Diacyl-sn-glycerol => alpha-Glc-DAG. UDP-D-glucose + 1,2-Diacyl-sn-glycerol <=> UDP + alpha-Glc-DAG (R12902, EC 2.4.1.337). Catalysed by 1,2-diacylglycerol 3-alpha-glucosyltransferase: MYY_1123.
UDP-D-galactose + alpha-Glc-DAG => GalGlc-DAG. UDP-D-galactose + alpha-Glc-DAG <=> UDP + GalGlc-DAG (R12903, EC 2.4.1.-). Catalysed by 1,2-diacylglycerol-3-alpha-glucose alpha-1,2-galactosyltransferase: MYY_1122.

## Other genes on the map
MYY_0920: LytR family transcriptional regulator [K01005; EC 2.7.8.-]
MYY_1850: LytR family transcriptional regulator [K01005; EC 2.7.8.-]
